Pathway: Vitamin B6 metabolism - Klebsiella pneumoniae subsp. pneumoniae HS11286
KEGG pathway kpm00750
Organism: Klebsiella pneumoniae subsp. pneumoniae HS11286 (Prokaryotes > Bacteria > Enterobacteria > Klebsiella)
Projected from a reference pathway through KEGG orthologs, so not all of it need apply to this organism.
Class: Metabolism > Metabolism of cofactors and vitamins

Pyridoxal phosphate biosynthesis, erythrose-4P => pyridoxal-P (module M00124, complete in this genome)
Step 1: D-Erythrose 4-phosphate <=> 4-Phospho-D-erythronate. D-Erythrose 4-phosphate + NAD+ + H2O <=> 4-Phospho-D-erythronate + NADH + H+ (R01825, EC 1.2.1.72). Catalysed by D-erythrose 4-phosphate dehydrogenase: KPHS_44220.
Step 2: 4-Phospho-D-erythronate <=> 2-Oxo-3-hydroxy-4-phosphobutanoate. 4-Phospho-D-erythronate + NAD+ <=> 2-Oxo-3-hydroxy-4-phosphobutanoate + NADH + H+ (R04210, EC 1.1.1.290). Catalysed by erythronate-4-phosphate dehydrogenase: KPHS_37790.
Step 3: 2-Oxo-3-hydroxy-4-phosphobutanoate <=> O-Phospho-4-hydroxy-L-threonine. O-Phospho-4-hydroxy-L-threonine + 2-Oxoglutarate <=> 2-Oxo-3-hydroxy-4-phosphobutanoate + L-Glutamate (R05085, EC 2.6.1.52). Catalysed by phosphoserine aminotransferase: KPHS_18150.
Step 4: O-Phospho-4-hydroxy-L-threonine => 2-Amino-3-oxo-4-phosphonooxybutyrate. O-Phospho-4-hydroxy-L-threonine + NAD+ <=> 2-Amino-3-oxo-4-phosphonooxybutyrate + NADH + H+ (R05681, EC 1.1.1.262). Catalysed by 4-hydroxythreonine-4-phosphate dehydrogenase: KPHS_07610.
Step 5: 2-Amino-3-oxo-4-phosphonooxybutyrate => 3-Amino-2-oxopropyl phosphate. 2-Amino-3-oxo-4-phosphonooxybutyrate <=> 3-Amino-2-oxopropyl phosphate + CO2 (R07406, EC 1.1.1.262). Catalysed by 4-hydroxythreonine-4-phosphate dehydrogenase: KPHS_07610.
Step 6: 3-Amino-2-oxopropyl phosphate => Pyridoxine phosphate. 3-Amino-2-oxopropyl phosphate + 1-Deoxy-D-xylulose 5-phosphate <=> Pyridoxine phosphate + Orthophosphate + 2 H2O (R05838, EC 2.6.99.2). Catalysed by pyridoxine 5-phosphate synthase: KPHS_39600.
Step 7: Pyridoxine phosphate => Pyridoxal phosphate. Pyridoxine phosphate + Oxygen <=> Hydrogen peroxide + Pyridoxal phosphate (R00278, EC 1.4.3.5). Catalysed by pyridoxamine 5'-phosphate oxidase: KPHS_29550.

Further reactions
O-Phospho-4-hydroxy-L-threonine => 4-Hydroxy-L-threonine. O-Phospho-4-hydroxy-L-threonine + H2O <=> 4-Hydroxy-L-threonine + Orthophosphate (R05086, EC 4.2.3.1). Catalysed by threonine synthase: KPHS_07140.
Pyridoxine <=> Pyridoxal. Pyridoxine + NADP+ <=> Pyridoxal + NADPH + H+ (R01708, EC 1.1.1.65). Catalysed by pyridoxine 4-dehydrogenase: KPHS_43390.
Pyridoxal => Pyridoxal phosphate. ATP + Pyridoxal <=> ADP + Pyridoxal phosphate (R00174, EC 2.7.1.35). Catalysed by pyridoxine kinase: KPHS_29530, KPHS_38340.
Pyridoxal phosphate => Pyridoxal. Pyridoxal phosphate + H2O <=> Pyridoxal + Orthophosphate (R00173, EC 3.1.3.74). Catalysed by pyridoxal phosphatase: KPHS_16040; sugar-phosphatase / pyridoxal phosphatase: KPHS_01680.
Pyridoxine <=> Pyridoxal. Pyridoxine + Oxygen <=> Pyridoxal + Hydrogen peroxide (R01711, EC 1.4.3.5). Catalysed by pyridoxamine 5'-phosphate oxidase: KPHS_29550.
Pyridoxine => Pyridoxine phosphate. ATP + Pyridoxine <=> ADP + Pyridoxine phosphate (R01909, EC 2.7.1.35). Catalysed by pyridoxine kinase: KPHS_29530, KPHS_38340.
Pyridoxine phosphate => Pyridoxine. Pyridoxine + Orthophosphate <=> Pyridoxine phosphate + H2O (R01911, EC 3.1.3.74). Catalysed by sugar-phosphatase / pyridoxal phosphatase: KPHS_01680.
Pyridoxamine phosphate => Pyridoxal phosphate. Pyridoxamine phosphate + H2O + Oxygen <=> Pyridoxal phosphate + Ammonia + Hydrogen peroxide (R00277, EC 1.4.3.5). Catalysed by pyridoxamine 5'-phosphate oxidase: KPHS_29550.
Pyridoxamine <=> Pyridoxal. Pyridoxamine + H2O + Oxygen <=> Pyridoxal + Ammonia + Hydrogen peroxide (R01710, EC 1.4.3.5). Catalysed by pyridoxamine 5'-phosphate oxidase: KPHS_29550.
Pyridoxamine => Pyridoxamine phosphate. ATP + Pyridoxamine <=> ADP + Pyridoxamine phosphate (R02493, EC 2.7.1.35). Catalysed by pyridoxine kinase: KPHS_29530, KPHS_38340.

Modules complete in this genome
Pyridoxal phosphate biosynthesis, erythrose-4P => pyridoxal-P (M00124)
